700447 (SBRG/Pseudomonas_putida_GEMs): Biosynthesis of steroids
Organism: an organism or community that the file does not name
3 reactions and 4 genes.
The model file names no subsystems; reactions are grouped by the subsystem or pathway that their identifiers have in BiGG, VMH, KEGG or MetaCyc, so a group may be only a fragment of its pathway.

reaction | equation | compartment | EC | gene rule | PMID
2-C-methyl-D-erythritol 4-phosphate cytidylyltransferase | 2-C-methyl-D-erythritol 4-phosphate + H+ + CTP → 4-(cytidine 5'-diphospho)-2-C-methyl-D-erythritol + Diphosphate | cytosol | 2.7.7.60 | PP_1614 or 12633_01184 | -
2-C-methyl-D-erythritol 2,4-cyclodiphosphate synthase | 2-phospho-4-(cytidine 5'-diphospho)-2-C-methyl-D-erythritol → 2-C-methyl-D-erythritol 2,4-cyclodiphosphate + CMP | cytosol | 4.6.1.12 | PP_1618 | -
1-deoxy-D-xylulose-5-phosphate reductoisomerase | 1-deoxy-D-xylulose 5-phosphate + H+ + NADPH → 2-C-methyl-D-erythritol 4-phosphate + NADP+ | chloroplast | 1.1.1.267 | 12633_01168 | -

Genes: PP_1614, 12633_01184, PP_1618, 12633_01168